human_drug_metabolism (matthiaskoenig/hepatonet2), a genome-scale metabolic model of an organism or community that the file does not name: subsystems with one or two reactions
The model file names no subsystems; reactions are grouped by the subsystem or pathway that their identifiers have in BiGG, VMH, KEGG or MetaCyc, so a group may be only a fragment of its pathway.

Transport, Endoplasmic Reticular
- Hydrogen peroxide [cytosol] <=> Hydrogen peroxide [endoplasmic reticulum]. Hydrogen peroxide transport, endoplasmic reticulum, no gene assigned.